Fructose and mannose metabolism in Ligilactobacillus salivarius
Subsystem of 1624.699 (emmamglass/ProbioticsAndWomensHealth), a genome-scale metabolic model of Ligilactobacillus salivarius. It holds 14 reactions and 29 genes.
The model file names no subsystems; reactions are grouped by the subsystem or pathway that their identifiers have in BiGG, VMH, KEGG or MetaCyc, so a group may be only a fragment of its pathway.
Identifiers like lsl:LSL_0655 are KEGG genes, often of other species, which seem to stand in for this genome's matching genes.

1. Protein-N(pai)-phosphohistidine:sugar N(pai)-phosphotransferase, EC 2.7.1.69
   beta-D-Mannose + Protein N-pros-phosphohistidine ⇌ D-mannose-6-phosphate + Protein histidine  (cytosol)
   Genes: lsl:LSL_0655 or lsi:HN6_01432 or lsl:LSL_0088 or lsl:LSL_0086 or lzh:D1B17_12095 or lsi:HN6_00079 or lsl:LSL_0656 or lsi:HN6_01433 or lga:LGAS_0517 or too:C7K38_02075 or lsl:LSL_0654

2. D-mannose-6-phosphate aldose-ketose-isomerase, EC 5.3.1.8
   D-mannose-6-phosphate ⇌ 6-O-phosphonato-beta-D-fructofuranose  (cytosol)
   Genes: lsi:HN6_01356

3. ATP:D-fructose 6-phosphotransferase, EC 2.7.1.1, 2.7.1.4
   ATP + D-Fructose ⇌ ADP + H+ + 6-O-phosphonato-beta-D-fructofuranose  (cytosol)
   Genes: lsl:LSL_1461

4. D-Mannitol-1-Phosphate:Nad+ 5-Oxidoreductase, EC 1.1.1.140
   D-mannitol-1-phosphate + NAD ⇌ NADH + H+ + 6-O-phosphonato-beta-D-fructofuranose  (cytosol)
   Genes: lsj:LSJ_1674c

5. Protein-N(pai)-phosphohistidine:sugar N(pai)-phosphotransferase, EC 2.7.1.69
   D-Mannitol + Protein N-pros-phosphohistidine ⇌ 1-O-phosphonato-D-mannitol + Protein histidine  (cytosol)
   Genes: lsl:LSL_1619 or lsj:LSJ_1676c or dat:HRM2_08670

6. Protein-N(pai)-phosphohistidine:sugar N(pai)-phosphotransferase, EC 2.7.1.69
   D-Fructose + Protein N-pros-phosphohistidine ⇌ D-fructose-1-phosphate + Protein histidine  (cytosol)
   Genes: lsl:LSL_0165 or vbs:EGM51_02245

7. Fructose-1-Phosphate Kinase, EC 2.7.1.56
   D-fructose-1-phosphate + ATP ⇌ D-fructose-1,6-bisphosphate + ADP + H+  (cytosol)
   Genes: lsl:LSL_0164

8. D-Fructose 1-phosphate D-glyceraldehyde-3-phosphate-lyase, EC 4.1.2.13
   D-fructose-1-phosphate ⇌ Glycerone-phosphate + D-Glyceraldehyde  (cytosol)
   Genes: lsl:LSL_0406

9. ATP:D-glyceraldehyde 3-phosphotransferase, EC 2.7.1.28
   D-Glyceraldehyde + ATP ⇌ ADP + H+ + Glyceraldehyde3-phosphate  (cytosol)
   Genes: lpl:lp_0166

10. Protein-N(pai)-phosphohistidine:sugar N(pai)-phosphotransferase, EC 2.7.1.69
   Sorbitol + Protein N-pros-phosphohistidine ⇌ D-mannitol-1-phosphate + Protein histidine  (cytosol)
   Genes: lsl:LSL_1143

11. D-Allose-6-Phosphate Aldose-Ketose-Isomerase, EC 5.3.1.-
   D-Allose 6-phosphate ⇌ Allulose 6-phosphate  (cytosol)
   Genes: pcay:FRD00_24375

12. D-Glucitol:NAD+ 2-oxidoreductase, EC 1.1.1.124, 1.1.1.138, 1.1.1.14
   Sorbitol + NAD ⇌ D-Fructose + NADH + H+  (cytosol)
   Genes: lsj:LSJ_2204c or lsj:LSJ_2203c

13. beta-D-Fructan fructohydrolase, EC 3.2.1.80
   Levan + H2O ⇌ D-Fructose  (cytosol)
   Genes: lca:LSEI_0564 or marf:CJ739_2575

14. Mannose-1-Phosphate Guanylyltransferase, EC 2.7.7.13
   D-Mannose1-phosphate + GTP → PPi + GDP-mannose  (cytosol)
   Genes: ful:C4N20_04100

Genes: lsl:LSL_0655, lsi:HN6_01432, lsl:LSL_0088, lsl:LSL_0086, lzh:D1B17_12095, lsi:HN6_00079, lsl:LSL_0656, lsi:HN6_01433, lga:LGAS_0517, too:C7K38_02075, lsl:LSL_0654, pcay:FRD00_24375, lsj:LSJ_2204c, lsj:LSJ_2203c, lsl:LSL_1461, lpl:lp_0166, lsi:HN6_01356, lca:LSEI_0564, marf:CJ739_2575, lsl:LSL_1619, lsj:LSJ_1676c, dat:HRM2_08670, lsl:LSL_0164, lsl:LSL_0406, lsj:LSJ_1674c, lsl:LSL_0165, vbs:EGM51_02245, lsl:LSL_1143, ful:C4N20_04100